beta-Lactam resistance - Chlamydia trachomatis L2b/UCH-2
KEGG pathway ctru01501
Organism: Chlamydia trachomatis L2b/UCH-2 (Prokaryotes > Bacteria > Chlamydiota > Chlamydia)
Genes are placed on KEGG's reference pathway by orthology. The organism may not use every step.
Class: Human Diseases > Drug resistance: antimicrobial

The beta-lactam antibiotics are the most widely used group of antibiotics, which exert their effect by interfering with the structural crosslinking of peptidoglycans in bacterial cell walls. Over the past decades, a rapid increase in the number of beta-lactam-resistant clinical isolates is observed. Bacterial resistance to beta-lactam antibiotics can be achieved by any of the following strategies: producing inactivating enzymes called beta-lactamases, altering the beta-lactam targets of penicillin-binding proteins (PBPs), reducing transport of beta-lactams into the periplasmic space via changes in porins, and using the mechanisms for exclusion of beta-lactams by way of efflux pumps. Resistance may result from intrinsic properties of organisms, through gene mutations, and through plasmid- and transposon-specified genes.

## Interactions and regulation (reference wiring, genes placed by orthology)
beta-Lactam antibiotics inhibits L2BUCH2_00275 [ftsI].
beta-Lactam antibiotics indirectly activates L2BUCH2_00199 [oppA] group (L2BUCH2_00199 [oppA], L2BUCH2_00200 [oppB], L2BUCH2_00201 [oppC], L2BUCH2_00203 [oppD], L2BUCH2_00202 [oppF]).

## Genes
L2BUCH2_00199: oligopeptide ABC transporter substrate-binding protein OppA [K15580]
L2BUCH2_00200: oligopeptide transporter permease [K15581]
L2BUCH2_00201: oligopeptide ABC transporter permease OppC [K15582]
L2BUCH2_00203: dipeptide transporter ATP-binding subunit [K15583]
L2BUCH2_00202: oligopeptide transporter ATP-binding component [K10823]
L2BUCH2_00275: peptidoglycan synthase FtsI [K03587; EC 3.4.16.4]
